Lysosome - Lentilactobacillus buchneri NRRL B-30929
KEGG pathway lbh04142
Organism: Lentilactobacillus buchneri NRRL B-30929 (Prokaryotes > Bacteria > Bacilli > Lentilactobacillus)
Genes are placed on KEGG's reference pathway by orthology. The organism may not use every step.
Class: Cellular Processes > Transport and catabolism

[Genes]
- Lbuc_0286: protein of unknown function DUF1211 [K24915]
- Lbuc_0412: protein of unknown function DUF1211 [K24915]
- Lbuc_2124: protein of unknown function DUF1211 [K24915]
- Lbuc_0391: Glucosylceramidase [K01201; EC 3.2.1.45]
- Lbuc_0207: Beta-glucuronidase [K01195; EC 3.2.1.31]
- Lbuc_1849: Beta-glucuronidase [K01195; EC 3.2.1.31]
